Pathway: Quorum sensing - Altererythrobacter sp. BO-6
KEGG pathway alh02024
Organism: Altererythrobacter sp. BO-6 (Prokaryotes > Bacteria > Alphaproteobacteria > Altererythrobacter)
Genes are placed on KEGG's reference pathway by orthology. The organism may not use every step.
Class: Cellular Processes > Cellular community - prokaryotes

Quorum sensing (QS) is a regulatory system that allows bacteria to share information about cell density and adjust gene expression accordingly. All QS bacteria produce and release chemical signal molecules called autoinducers (AIs) that increase in concentration as a function of cell density. The most commonly studied AIs belong to one of the following three categories: acylated homoserine lactones, also referred to as AI-1, used by Gram-negative bacteria; peptide signals, used by Gram-positive bacteria; and AI-2, used by both Gram-negative and Gram-positive bacteria. QS can be divided into at least 4 steps: production of AIs by the bacterial cell; release of AIs, either actively or passively, into the surrounding environment; recognition of AIs by specific receptors; and leading to changes in gene regulation once they exceed a threshold concentration. The processes controlled by QS include virulence, competence, conjugation, antibiotic production, motility, sporulation, and biofilm formation.

Interactions and regulation (reference wiring, genes placed by orthology)
G6N82_09590 [cciR] represses expression of G6N82_09590 [cciR].
G6N82_09590 [cciR] acts indirectly on G6N82_13985 [bapA].
G6N82_09830 [crp]/G6N82_01245 [crp] induces expression of G6N82_08195 [zur].

Genes
G6N82_00940: RNA chaperone Hfq [K03666]
trpE (G6N82_00740): anthranilate synthase component I [K01657; EC 4.1.3.27]
G6N82_00730: aminodeoxychorismate/anthranilate synthase component II [K01658; EC 4.1.3.27]
G6N82_13720: 3-deoxy-7-phosphoheptulonate synthase class II [K01626; EC 2.5.1.54]
G6N82_09590: LuxR family transcriptional regulator [K19731]
G6N82_13985: hypothetical protein [K20276]
G6N82_08485: long-chain fatty acid--CoA ligase [K01897; EC 6.2.1.3]
G6N82_08860: long-chain fatty acid--CoA ligase [K01897; EC 6.2.1.3]
G6N82_10850: acyl--CoA ligase [K01897; EC 6.2.1.3]
G6N82_09830: Crp/Fnr family transcriptional regulator [K10914]
G6N82_01245: Crp/Fnr family transcriptional regulator [K10914]
G6N82_08195: transcriptional repressor [K09823]
ribA (G6N82_07835): GTP cyclohydrolase II [K01497; EC 3.5.4.25]
ribD (G6N82_11020): bifunctional diaminohydroxyphosphoribosylaminopyrimidine deaminase/5-amino-6-(5-phosphoribosylamino)uracil reductase RibD [K11752; EC 3.5.4.26, 1.1.1.193]
G6N82_09900: peptide ABC transporter substrate-binding protein [K02035]
yidC (G6N82_06870): membrane protein insertase YidC [K03217]
secE (G6N82_07015): preprotein translocase subunit SecE [K03073]
secG (G6N82_00760): preprotein translocase subunit SecG [K03075]
secY (G6N82_14150): preprotein translocase subunit SecY [K03076]
yajC (G6N82_03125): preprotein translocase subunit YajC [K03210]
secA (G6N82_02135): preprotein translocase subunit SecA [K03070; EC 7.4.2.8]
ftsY (G6N82_02810): signal recognition particle-docking protein FtsY [K03110]
secB (G6N82_06595): protein-export chaperone SecB [K03071]
ffh (G6N82_14680): signal recognition particle protein [K03106; EC 3.6.5.4]

Compounds on the reference map, across all species
Oxygen; Orthophosphate; Sulfate; Succinate semialdehyde; 4-Aminobutanoate; L-Noradrenaline; L-Adrenaline; L-Fucose; N-Butyryl-L-homoserine lactone; N-(3-Oxooctanoyl)homoserine lactone; N-Heptanoylhomoserine lactone; N-(3-Hydroxy-7-cis-tetradecenoyl)homoserine lactone; 2-Heptyl-3-hydroxy-quinolone; AI-2; 3',5'-Cyclic diGMP; CAI-1; N-Acyl-L-homoserine lactone; cis-11-Methyl-2-dodecenoic acid; 2-Heptyl-4(1H)-quinolone; N-(4-Coumaroyl)-L-homoserine lactone; (4S)-4-Hydroxy-5-phosphooxypentane-2,3-dione; N-(3-Hydroxybutanoyl)-L-homoserine lactone; N-Hexanoyl-L-homoserine lactone; N-(3-Oxohexanoyl)-L-homoserine lactone; N-Octanoyl-L-homoserine lactone; N-3-Hydroxyoctanoyl-L-homoserine lactone; N-3-Oxo-dodecanoyl-L-homoserine lactone; cis-2-Dodecenoic acid; AIP-1; CSP; CSP; Blp; SHP2; SHP3; cCF10; iCF10; cAD1; iAD1; ComX pheromone; PhrA pentapeptide; PhrC pentapeptide; PhrE pentapeptide; PhrF pentapeptide; PhrG pentapeptide; PhrH pentapeptide; PhrK pentapeptide; NprX peptide; PapR peptide; AIP-2; AIP-3; AIP-4; AgrD peptide; AgrD1 peptide; GBAP; R-THMF

Related pathways
Flagellar assembly
